One subsystem of model_delbrueckii (saranicolesousa/S4WC), a genome-scale metabolic model of an organism or community that the file does not name: 7 reactions and 6 genes.
The model file names no subsystems; reactions are grouped by the subsystem or pathway that their identifiers have in BiGG, VMH, KEGG or MetaCyc, so a group may be only a fragment of its pathway.

1. 1-(5-phospho-D-ribosyl)-ATP:diphosphate phospho-D-ribosyl-transferase (2.4.2.17)
   ATP(4-) + 5-O-phosphonato-alpha-D-ribofuranosyl diphosphate(5-) => diphosphate(3-) + 1-(5-phospho-beta-D-ribosyl)-ATP(6-)  (cytosol)
   Genes: CCE94071
   KEGG R01071

2. Phosphoribosyl-ATP pyrophosphohydrolase (3.6.1.31)
   H2O + 1-(5-phospho-beta-D-ribosyl)-ATP(6-) => H+ + diphosphate(3-) + 1-(5-phosphonato-beta-D-ribosyl)-5'-AMP(4-)  (cytosol)
   Genes: CCE91546
   KEGG R04035

3. 1-(5-phospho-D-ribosyl)-AMP 1.6-hydrolase (3.5.4.19)
   H2O + 1-(5-phosphonato-beta-D-ribosyl)-5'-AMP(4-) => 1-(5-phospho-beta-D-ribosyl)-5-[(5-phospho-beta-D-ribosylamino)methylideneamino]imidazole-4-carboxamide(4-)  (cytosol)
   Genes: CCE91546
   KEGG R04037

4. N-(5'-phospho-D-ribosylformimino)-5-amino-1- (5''-phospho-D-ribosyl)-4-imidazolecarboxamide ketol-isomerase (5.3.1.16)
   1-(5-phospho-beta-D-ribosyl)-5-[(5-phospho-beta-D-ribosylamino)methylideneamino]imidazole-4-carboxamide(4-) => 5-[(5-phospho-1-deoxy-D-ribulos-1-ylimino)methylamino]-1-(5-phospho-beta-D-ribosyl)imidazole-4-carboxamide(4-)  (cytosol)
   Genes: CCE94113
   KEGG R04640

5. D-erythro-1-(Imidazol-4-yl)glycerol 3-phosphate hydro-lyase (4.2.1.19)
   D-erythro-1-(imidazol-4-yl)glycerol 3-phosphate(2-) => H2O + 3-(imidazol-4-yl)-2-oxopropyl phosphate(2-)  (cytosol)
   Genes: CCE89889
   KEGG R03457

6. 5-Amino-2-oxopentanoate:2-oxoglutarate aminotransferase (2.6.1.9)
   L-glutamate + 3-(imidazol-4-yl)-2-oxopropyl phosphate(2-) => 2-oxoglutarate + L-histidinol phosphate(1-)  (cytosol)
   Genes: CCE91298
   KEGG R03243

7. L-histidinol-phosphate phosphohydrolase (3.1.3.15)
   H2O + L-histidinol phosphate(1-) => L-histidinol(1+) + phosphate  (cytosol)
   Genes: CCE91803
   KEGG R03013

Genes: CCE94071, CCE91298, CCE91803, CCE91546, CCE89889, CCE94113

Subsystem: Histidine metabolism